Metabolic pathways - Naumovozyma castellii (part 7 of 8)
KEGG pathway ncs01100
Organism: Naumovozyma castellii (Eukaryotes > Fungi > Ascomycetes > Saccharomycetes)
Derived from the reference map by orthology, which does not show that the pathway is active here.

Further reactions:
* Nicotinate D-ribonucleoside <=> Nicotinate. Nicotinate D-ribonucleoside + H2O <=> Nicotinate + D-Ribose (R10046, EC 3.2.2.3). Catalysed by uridine nucleosidase: NCAS0A12010.
* Nicotinate D-ribonucleotide <=> Nicotinate D-ribonucleoside. Nicotinate D-ribonucleotide + ADP <=> Nicotinate D-ribonucleoside + ATP (R03347, EC 2.7.1.173). Catalysed by nicotinamide/nicotinate riboside kinase: NCAS0G02380 (NCAS_0G02380).
* NAD+ <=> NADP+. ATP + NAD+ <=> ADP + NADP+ (R00104, EC 2.7.1.23). Catalysed by NAD+ kinase: NCAS0A13010 (NCAS_0A13010), NCAS0G04160 (NCAS_0G04160).
* NAD+ <=> Nicotinamide. NAD+ + Histone N6-acetyl-L-lysine + H2O <=> Nicotinamide + Histone-L-lysine + O-Acetyl-ADP-ribose + H+ (R10633, EC 2.3.1.286). Catalysed by NAD-dependent protein deacetylase SIR2: NCAS0B03050 (NCAS_0B03050), NCAS0C03490 (NCAS_0C03490), NCAS0G00840 (NCAS_0G00840), NCAS0I02150 (NCAS_0I02150), NCAS0J00610 (NCAS_0J00610).
* NAD+ <=> Nicotinamide. NAD+ + Protein N6-acetyl-L-lysine + H2O <=> Nicotinamide + Protein lysine + O-Acetyl-ADP-ribose + H+ (R10634, EC 2.3.1.286). Catalysed by NAD-dependent protein deacetylase SIR2: NCAS0B03050, NCAS0C03490, NCAS0G00840, NCAS0I02150, NCAS0J00610.
* dGDP <=> dGTP. dGTP + Pyruvate <=> dGDP + Phosphoenolpyruvate (R01858, EC 2.7.1.40). Catalysed by pyruvate kinase: NCAS0A07590, NCAS0E02380.
* dGDP <=> dGMP. ATP + dGMP <=> ADP + dGDP (R02090, EC 2.7.4.8). Catalysed by guanylate kinase: NCAS0F01340.
* dCDP <=> dCMP. ATP + dCMP <=> ADP + dCDP (R01665, EC 2.7.4.14). Catalysed by UMP-CMP kinase: NCAS0H03560.
* Oxalate <=> Oxalyl-CoA. ATP + Oxalate + CoA <=> AMP + Diphosphate + Oxalyl-CoA (R01558, EC 6.2.1.8). Catalysed by oxalate---CoA ligase: NCAS0H01410 (NCAS_0H01410).
* 4-Guanidinobutanamide <=> 4-Guanidinobutanoate. 4-Guanidinobutanamide + H2O <=> 4-Guanidinobutanoate + Ammonia (R03180, EC 3.5.1.4). Catalysed by amidase: NCAS0B02580.
* D-Arginine <=> 5-Guanidino-2-oxopentanoate. D-Arginine + H2O + Oxygen <=> 5-Guanidino-2-oxopentanoate + Ammonia + Hydrogen peroxide (R02923, EC 1.4.3.3). Catalysed by D-amino-acid oxidase: NCAS0J00530.
* Pyridoxal phosphate <=> Pyridoxamine phosphate. Pyridoxamine phosphate + H2O + Oxygen <=> Pyridoxal phosphate + Ammonia + Hydrogen peroxide (R00277, EC 1.4.3.5). Catalysed by pyridoxamine 5'-phosphate oxidase: NCAS0A01910, NCAS0I01810.
* Pyridoxamine phosphate <=> Pyridoxamine. ATP + Pyridoxamine <=> ADP + Pyridoxamine phosphate (R02493, EC 2.7.1.35). Catalysed by pyridoxine kinase: NCAS0A04530, NCAS0G04040.
* D-Gluconic acid <=> 6-Phospho-D-gluconate. ATP + D-Gluconic acid <=> ADP + 6-Phospho-D-gluconate (R01737, EC 2.7.1.12). Catalysed by gluconokinase: NCAS0B02520 (NCAS_0B02520).
* O-Phospho-L-serine <=> L-Cysteine. O-Phospho-L-serine + Hydrogen sulfide <=> L-Cysteine + Orthophosphate (R07274, EC 2.5.1.47). Catalysed by cysteine synthase: NCAS0A05220.
* Thiamine <=> 5-(2-Hydroxyethyl)-4-methylthiazole + 4-Amino-5-hydroxymethyl-2-methylpyrimidine. Thiamine + H2O <=> 4-Amino-5-hydroxymethyl-2-methylpyrimidine + 5-(2-Hydroxyethyl)-4-methylthiazole + H+ (R02133, EC 3.5.99.2). Catalysed by hydroxymethylpyrimidine/phosphomethylpyrimidine kinase / thiaminase: NCAS0C03670.
* 4-Amino-5-aminomethyl-2-methylpyrimidine <=> 4-Amino-5-hydroxymethyl-2-methylpyrimidine. 4-Amino-5-aminomethyl-2-methylpyrimidine + H2O <=> 4-Amino-5-hydroxymethyl-2-methylpyrimidine + Ammonia (R09993, EC 3.5.99.2). Catalysed by hydroxymethylpyrimidine/phosphomethylpyrimidine kinase / thiaminase: NCAS0C03670.
* Androstenedione <=> 5alpha-Androstane-3,17-dione. 5alpha-Androstane-3,17-dione + NADP+ <=> Androstenedione + NADPH + H+ (R10242, EC 1.3.1.22). Catalysed by 3-oxo-5-alpha-steroid 4-dehydrogenase 3 / polyprenol reductase: NCAS0A13460.
* Estrone <=> Estradiol-17beta. Estradiol-17beta + NAD+ <=> Estrone + NADH + H+ (R02352, EC 1.1.1.62). Catalysed by 17beta-estradiol 17-dehydrogenase / very-long-chain 3-oxoacyl-CoA reductase: NCAS0B02360 (NCAS_0B02360).
* Estriol <=> 16alpha-Hydroxyestrone. Estriol + NAD+ <=> 16alpha-Hydroxyestrone + NADH + H+ (R04681, EC 1.1.1.62). Catalysed by 17beta-estradiol 17-dehydrogenase / very-long-chain 3-oxoacyl-CoA reductase: NCAS0B02360.
* Estriol <=> 16alpha-Hydroxyestrone. Estriol + NADP+ <=> 16alpha-Hydroxyestrone + NADPH + H+ (R04682, EC 1.1.1.62). Catalysed by 17beta-estradiol 17-dehydrogenase / very-long-chain 3-oxoacyl-CoA reductase: NCAS0B02360.
* Estrone <=> Estradiol-17beta. Estradiol-17beta + NADP+ <=> Estrone + NADPH + H+ (R02353, EC 1.1.1.62). Catalysed by 17beta-estradiol 17-dehydrogenase / very-long-chain 3-oxoacyl-CoA reductase: NCAS0B02360.
* dTMP <=> dTDP. dTDP + H2O <=> dTMP + Orthophosphate (R02092, EC 3.6.1.5). Catalysed by Golgi apyrase: NCAS0I00760.
* dTDP <=> dTTP. dTTP + H2O <=> dTDP + Orthophosphate (R02095, EC 3.6.1.5). Catalysed by Golgi apyrase: NCAS0I00760.
* dTTP <=> dTMP. dTTP + H2O <=> dTMP + Diphosphate (R11323, EC 3.6.1.-). Catalysed by nucleoside triphosphate pyrophosphatase: NCAS0B06940.
* Thymidine <=> dTMP. dTMP + H2O <=> Thymidine + Orthophosphate (R01569, EC 3.1.3.89). Catalysed by 5'-deoxynucleotidase: NCAS0D03470, NCAS0H01220.
* Biotin <=> Biotinyl-5'-AMP. ATP + Biotin <=> Diphosphate + Biotinyl-5'-AMP (R01074, EC 6.3.4.10, 6.3.4.11, 6.3.4.15, 6.3.4.9). Catalysed by biotin---protein ligase: NCAS0A13910 (NCAS_0A13910).
* Biotinyl-5'-AMP <=> Holo-[carboxylase]. Biotinyl-5'-AMP + Apo-[carboxylase] <=> AMP + Holo-[carboxylase] (R05145, EC 6.3.4.10, 6.3.4.11, 6.3.4.15, 6.3.4.9). Catalysed by biotin---protein ligase: NCAS0A13910.
* (S)-Ureidoglycolate <=> Urea. (S)-Ureidoglycolate <=> Glyoxylate + Urea (R00776, EC 4.3.2.3). Catalysed by ureidoglycolate lyase: NCAS0D04880 (NCAS_0D04880).
* Urea <=> Urea-1-carboxylate. ATP + Urea + HCO3- <=> ADP + Orthophosphate + Urea-1-carboxylate (R00774, EC 6.3.4.6). Catalysed by urea carboxylase / allophanate hydrolase: NCAS0B02280 (NCAS_0B02280).
* Urea-1-carboxylate <=> CO2. Urea-1-carboxylate + H2O <=> 2 CO2 + 2 Ammonia (R00005, EC 3.5.1.54). Catalysed by urea carboxylase / allophanate hydrolase: NCAS0B02280.
* HCO3- <=> CO2. HCO3- + H+ <=> CO2 + H2O (R10092, EC 4.2.1.1). Catalysed by carbonic anhydrase: NCAS0G03910 (NCAS_0G03910).
* Starch <=> alpha-D-Glucose. Starch + H2O <=> D-Glucose + Starch (R01790, EC 3.2.1.3). Catalysed by glucoamylase: NCAS0G03900.
* 4a-Hydroxytetrahydrobiopterin <=> Dihydrobiopterin. 4a-Hydroxytetrahydrobiopterin <=> Dihydrobiopterin + H2O (R04734, EC 4.2.1.96). Catalysed by 4a-hydroxytetrahydrobiopterin dehydratase: NCAS0A12640 (NCAS_0A12640).
* Tetrahydrobiopterin <=> 7,8-Dihydrobiopterin. Tetrahydrobiopterin + NADP+ <=> 7,8-Dihydrobiopterin + NADPH + H+ (R11765, EC 1.5.1.3). Catalysed by dihydrofolate reductase: NCAS0B01500.
* Very-long-chain acyl-CoA <=> Very-long-chain trans-2,3-dehydroacyl-CoA. Very-long-chain acyl-CoA + NADP+ <=> Very-long-chain trans-2,3-dehydroacyl-CoA + NADPH + H+ (R10828, EC 1.3.1.93). Catalysed by very-long-chain enoyl-CoA reductase: NCAS0I01880 (NCAS_0I01880).
* Sphinganine <=> Sphinganine 1-phosphate. ATP + Sphinganine <=> ADP + Sphinganine 1-phosphate (R02976, EC 2.7.1.91). Catalysed by sphingosine kinase: NCAS0D02510, NCAS0F00230.
* Sphinganine 1-phosphate <=> Ethanolamine phosphate. Sphinganine 1-phosphate <=> Ethanolamine phosphate + Hexadecanal (R02464, EC 4.1.2.27). Catalysed by sphinganine-1-phosphate aldolase: NCAS0F02560.
* Sphinganine <=> Dihydroceramide. Dihydroceramide + H2O <=> Fatty acid + Sphinganine (R06518, EC 3.5.1.23). Catalysed by dihydroceramidase: NCAS0B02040 (NCAS_0B02040), NCAS0C02000 (NCAS_0C02000).
* Dihydroceramide <=> Phytoceramide. Dihydroceramide + 2 Ferrocytochrome b5 + Oxygen + 2 H+ <=> Phytoceramide + 2 Ferricytochrome b5 + H2O (R06526, EC 1.14.18.5). Catalysed by sphinganine C4-monooxygenase: NCAS0A01360 (NCAS_0A01360).
* Sphinganine <=> Sphinganine 1-phosphate. Sphinganine 1-phosphate + H2O <=> Sphinganine + Orthophosphate (R06520, EC 3.1.3.4, 3.1.3.-). Catalysed by dihydrosphingosine 1-phosphate phosphatase: NCAS0B08070 (NCAS_0B08070), NCAS0I02660 (NCAS_0I02660).
* Sphinganine <=> Phytosphingosine. Sphinganine + 2 Ferrocytochrome b5 + Oxygen + 2 H+ <=> Phytosphingosine + 2 Ferricytochrome b5 + H2O (R06525, EC 1.14.18.5). Catalysed by sphinganine C4-monooxygenase: NCAS0A01360.
* Phytosphingosine <=> Phytoceramide. C26-CoA + Phytosphingosine <=> CoA + Phytoceramide (R06527, EC 2.3.1.297). Catalysed by very-long-chain ceramide synthase: NCAS0A05070, NCAS0F00970.
* N-Acylsphingosine <=> Sphingomyelin. Sphingomyelin + H2O <=> N-Acylsphingosine + Choline phosphate (R02541, EC 3.1.4.12). Catalysed by sphingomyelin phosphodiesterase 2: NCAS0B08720 (NCAS_0B08720).
* S-(Hydroxymethyl)glutathione <=> S-Formylglutathione. S-(Hydroxymethyl)glutathione + NAD+ <=> S-Formylglutathione + NADH + H+ (R06983, EC 1.1.1.284). Catalysed by S-(hydroxymethyl)glutathione dehydrogenase / alcohol dehydrogenase: NCAS0A14160.
* S-Formylglutathione <=> Formate. S-Formylglutathione + H2O <=> Formate + Glutathione (R00527, EC 3.1.2.12). Catalysed by S-formylglutathione hydrolase: NCAS0A09250 (NCAS_0A09250).
* Propanoate <=> Propanoyl-CoA. ATP + Propanoate + CoA <=> AMP + Diphosphate + Propanoyl-CoA (R00925, EC 6.2.1.1). Catalysed by acetyl-CoA synthetase: NCAS0A07630, NCAS0B03240, NCAS0C03040.
* D-Tagatose 6-phosphate <=> D-Tagatose 1,6-bisphosphate. D-Tagatose 6-phosphate + ATP <=> D-Tagatose 1,6-bisphosphate + ADP (R03236, EC 2.7.1.11). Catalysed by 6-phosphofructokinase 1: NCAS0D04360, NCAS0F00490.
* D-Tagatose 6-phosphate <=> D-Tagatose 1,6-bisphosphate. CTP + D-Tagatose 6-phosphate <=> CDP + D-Tagatose 1,6-bisphosphate (R03237, EC 2.7.1.11). Catalysed by 6-phosphofructokinase 1: NCAS0D04360, NCAS0F00490.
* D-Tagatose 6-phosphate <=> D-Tagatose 1,6-bisphosphate. UTP + D-Tagatose 6-phosphate <=> UDP + D-Tagatose 1,6-bisphosphate (R03238, EC 2.7.1.11). Catalysed by 6-phosphofructokinase 1: NCAS0D04360, NCAS0F00490.
* D-Tagatose 6-phosphate <=> D-Tagatose 1,6-bisphosphate. ITP + D-Tagatose 6-phosphate <=> IDP + D-Tagatose 1,6-bisphosphate (R03239, EC 2.7.1.11). Catalysed by 6-phosphofructokinase 1: NCAS0D04360, NCAS0F00490.
* D-myo-Inositol 1,4,5-trisphosphate <=> 1D-myo-Inositol 1,4-bisphosphate. D-myo-Inositol 1,4,5-trisphosphate + H2O <=> 1D-myo-Inositol 1,4-bisphosphate + Orthophosphate (R03394, EC 3.1.3.56). Catalysed by inositol polyphosphate 5-phosphatase INPP5A: NCAS0C03510.
* myo-Inositol 4-phosphate <=> myo-Inositol. myo-Inositol 4-phosphate + H2O <=> myo-Inositol + Orthophosphate (R01186, EC 3.1.3.25). Catalysed by myo-inositol-1(or 4)-monophosphatase: NCAS0A06560, NCAS0F02480.
* D-myo-Inositol 1,4,5-trisphosphate <=> 1D-myo-Inositol 1,4,5,6-tetrakisphosphate. ATP + D-myo-Inositol 1,4,5-trisphosphate <=> ADP + 1D-myo-Inositol 1,4,5,6-tetrakisphosphate (R05800, EC 2.7.1.151). Catalysed by inositol-polyphosphate multikinase: NCAS0B03200.
* 1D-myo-Inositol 1,4,5,6-tetrakisphosphate <=> 1D-myo-Inositol 1,3,4,5,6-pentakisphosphate. ATP + 1D-myo-Inositol 1,4,5,6-tetrakisphosphate <=> ADP + 1D-myo-Inositol 1,3,4,5,6-pentakisphosphate (R05801, EC 2.7.1.151). Catalysed by inositol-polyphosphate multikinase: NCAS0B03200.
* Glycerone <=> Glycerol. Glycerol + NADP+ <=> Glycerone + NADPH + H+ (R01039, EC 1.1.1.156). Catalysed by glycerol 2-dehydrogenase (NADP+): NCAS0H02060 (NCAS_0H02060).
* 4-Aminobutyraldehyde <=> 4-Aminobutanoate. 4-Aminobutyraldehyde + NADP+ + H2O <=> 4-Aminobutanoate + NADPH + H+ (R01986, EC 1.2.1.3). Catalysed by aldehyde dehydrogenase (NAD+): NCAS0C02220, NCAS0D00880, NCAS0E03390, NCAS0F01510, NCAS0I00370.
* 4-Aminobutyraldehyde <=> 4-Aminobutanoate. 4-Aminobutyraldehyde + NAD+ + H2O <=> 4-Aminobutanoate + NADH + H+ (R02549, EC 1.2.1.3). Catalysed by aldehyde dehydrogenase (NAD+): NCAS0C02220, NCAS0D00880, NCAS0E03390, NCAS0F01510, NCAS0I00370.
* Spermidine <=> Spermine. S-Adenosylmethioninamine + Spermidine <=> 5'-Methylthioadenosine + Spermine (R02869, EC 2.5.1.22). Catalysed by spermine synthase: NCAS0C03110 (NCAS_0C03110).
* Spermidine <=> Putrescine. Spermidine + Oxygen + H2O <=> Putrescine + 3-Aminopropanal + Hydrogen peroxide (R09077, EC 1.5.3.17). Catalysed by polyamine oxidase: NCAS0A12730.
* 3,4-Dihydroxymandelaldehyde <=> 3,4-Dihydroxyphenylethyleneglycol. 3,4-Dihydroxyphenylethyleneglycol + NAD+ <=> 3,4-Dihydroxymandelaldehyde + NADH + H+ (R04880, EC 1.1.1.1). Catalysed by S-(hydroxymethyl)glutathione dehydrogenase / alcohol dehydrogenase: NCAS0A14160; alcohol dehydrogenase, propanol-preferring: NCAS0A07780, NCAS0I01720, NCAS0I02350.
* Creatinine <=> N-Methylhydantoin. Creatinine + H2O <=> N-Methylhydantoin + Ammonia (R02922, EC 3.5.4.21). Catalysed by cytosine/creatinine deaminase: NCAS0A11090.
* L-Glutamate 5-semialdehyde <=> L-Glutamate. L-Glutamate 5-semialdehyde + NAD+ + H2O <=> L-Glutamate + NADH + H+ (R00245, EC 1.2.1.88). Catalysed by 1-pyrroline-5-carboxylate dehydrogenase: NCAS0A01390.
* L-Glutamate 5-semialdehyde <=> N-Acetyl-L-glutamate 5-semialdehyde. Acetyl-CoA + L-Glutamate 5-semialdehyde <=> CoA + N-Acetyl-L-glutamate 5-semialdehyde (R12085, EC 2.3.1.271). Catalysed by L-glutamate-5-semialdehyde N-acetyltransferase: NCAS0B01570 (NCAS_0B01570).
* 3'-Phosphoadenylyl sulfate <=> Adenylyl sulfate. 3'-Phosphoadenylyl sulfate + H2O <=> Adenylyl sulfate + Orthophosphate (R00508, EC 3.1.3.7). Catalysed by 3'(2'), 5'-bisphosphate nucleotidase: NCAS0C03520 (NCAS_0C03520).
* sn-Glycerol 3-phosphate <=> Glycerol. sn-Glycerol 3-phosphate + H2O <=> Glycerol + Orthophosphate (R00841, EC 3.1.3.21). Catalysed by glycerol-1-phosphatase: NCAS0A13510 (NCAS_0A13510), NCAS0E03330 (NCAS_0E03330).
* sn-Glycerol 3-phosphate <=> Glycerone phosphate. sn-Glycerol 3-phosphate + NAD+ <=> Glycerone phosphate + NADH + H+ (R00842, EC 1.1.1.8). Catalysed by glycerol-3-phosphate dehydrogenase (NAD+): NCAS0C03620 (NCAS_0C03620), NCAS0I02050 (NCAS_0I02050).
* sn-Glycerol 3-phosphate <=> Glycerol. ATP + Glycerol <=> ADP + sn-Glycerol 3-phosphate (R00847, EC 2.7.1.30). Catalysed by glycerol kinase: NCAS0C05900 (NCAS_0C05900).
* sn-Glycerol 3-phosphate <=> Glycerone phosphate. sn-Glycerol 3-phosphate + FAD <=> Glycerone phosphate + FADH2 (R00848, EC 1.1.5.3). Catalysed by glycerol-3-phosphate dehydrogenase: NCAS0G00180 (NCAS_0G00180).
* 1-Acyl-sn-glycerol 3-phosphate <=> Acylglycerone phosphate. 1-Acyl-sn-glycerol 3-phosphate + NADP+ <=> Acylglycerone phosphate + NADPH + H+ (R02756, EC 1.1.1.101). Catalysed by 1-acylglycerone phosphate reductase: NCAS0B06510 (NCAS_0B06510).
* O-Alkylglycerone phosphate <=> 1-Alkyl-sn-glycero-3-phosphate. 1-Alkyl-sn-glycero-3-phosphate + NADP+ <=> O-Alkylglycerone phosphate + NADPH + H+ (R04360, EC 1.1.1.101). Catalysed by 1-acylglycerone phosphate reductase: NCAS0B06510.
* 1-Alkyl-2-acetyl-sn-glycerol <=> 2-Acetyl-1-alkyl-sn-glycero-3-phosphocholine. CDP-choline + 1-Alkyl-2-acetyl-sn-glycerol <=> CMP + 2-Acetyl-1-alkyl-sn-glycero-3-phosphocholine (R04321, EC 2.7.8.2). Catalysed by diacylglycerol cholinephosphotransferase: NCAS0G02370.
* 2-Acetyl-1-alkyl-sn-glycero-3-phosphocholine <=> 1-Organyl-2-lyso-sn-glycero-3-phosphocholine. Acetyl-CoA + 1-Organyl-2-lyso-sn-glycero-3-phosphocholine <=> CoA + 2-Acetyl-1-alkyl-sn-glycero-3-phosphocholine (R03437, EC 2.3.1.67). Catalysed by lysophospholipid acyltransferase: NCAS0F00340.
* 1-Organyl-2-lyso-sn-glycero-3-phosphocholine <=> 1-Radyl-2-acyl-sn-glycero-3-phosphocholine. 1-Radyl-2-acyl-sn-glycero-3-phosphocholine + H2O <=> 1-Organyl-2-lyso-sn-glycero-3-phosphocholine + Carboxylate (R07387, EC 3.1.1.4). Catalysed by TAG lipase / steryl ester hydrolase / phospholipase A2 / LPA acyltransferase: NCAS0A03250, NCAS0G00340.
* 2-Acetyl-1-alkyl-sn-glycero-3-phosphocholine <=> 1-Organyl-2-lyso-sn-glycero-3-phosphocholine. 2-Acetyl-1-alkyl-sn-glycero-3-phosphocholine + H2O <=> 1-Organyl-2-lyso-sn-glycero-3-phosphocholine + Acetate (R04452, EC 3.1.1.47). Catalysed by platelet-activating factor acetylhydrolase IB subunit alpha: NCAS0B00430 (NCAS_0B00430).
* 1,2-Diacyl-sn-glycerol <=> Triacylglycerol. Phospholipid + 1,2-Diacyl-sn-glycerol <=> Lysophospholipid + Triacylglycerol (R05333, EC 2.3.1.158). Catalysed by phospholipid:diacylglycerol acyltransferase: NCAS0G00980 (NCAS_0G00980).
* 1,2-Diacyl-sn-glycerol <=> Phosphatidate. CTP + 1,2-Diacyl-sn-glycerol <=> CDP + Phosphatidate (R09944, EC 2.7.1.174). Catalysed by diacylglycerol kinase (CTP): NCAS0B00880 (NCAS_0B00880).
* cis-4-Hydroxy-D-proline <=> 1-Pyrroline-4-hydroxy-2-carboxylate. cis-4-Hydroxy-D-proline + Oxygen <=> 1-Pyrroline-4-hydroxy-2-carboxylate + Hydrogen peroxide (R04221, EC 1.4.3.3). Catalysed by D-amino-acid oxidase: NCAS0J00530.
* 3-(Methylthio)propanoate <=> 1,2-Dihydroxy-5-(methylthio)pent-1-en-3-one. 1,2-Dihydroxy-5-(methylthio)pent-1-en-3-one + Oxygen <=> 3-(Methylthio)propanoate + Formate + CO (R07363, EC 1.13.11.53). Catalysed by 1,2-dihydroxy-3-keto-5-methylthiopentene dioxygenase: NCAS0F00990.
* Phytic acid <=> 1-Diphosinositol pentakisphosphate. ATP + Phytic acid <=> ADP + 1-Diphosinositol pentakisphosphate (R05799, EC 2.7.4.24). Catalysed by inositol-hexakisphosphate/diphosphoinositol-pentakisphosphate 1-kinase: NCAS0J01660 (NCAS_0J01660).
* 1-Diphosinositol pentakisphosphate <=> 1D-myo-Inositol 1,5-bis(diphosphate) 2,3,4,6-tetrakisphosphate. ATP + 1-Diphosinositol pentakisphosphate <=> ADP + 1D-myo-Inositol 1,5-bis(diphosphate) 2,3,4,6-tetrakisphosphate (R10548, EC 2.7.4.21). Catalysed by inositol-hexakisphosphate 5-kinase: NCAS0A10390 (NCAS_0A10390).
* Phytic acid <=> 5-PP-InsP5. ATP + Phytic acid <=> ADP + 5-PP-InsP5 (R09087, EC 2.7.4.21). Catalysed by inositol-hexakisphosphate 5-kinase: NCAS0A10390.
* 5-PP-InsP5 <=> 1D-myo-Inositol 1,5-bis(diphosphate) 2,3,4,6-tetrakisphosphate. ATP + 5-PP-InsP5 <=> ADP + 1D-myo-Inositol 1,5-bis(diphosphate) 2,3,4,6-tetrakisphosphate (R08964, EC 2.7.4.24). Catalysed by inositol-hexakisphosphate/diphosphoinositol-pentakisphosphate 1-kinase: NCAS0J01660.
* 1-Acylglycerol <=> 1,2-Diacyl-sn-glycerol. Acyl-CoA + 1-Acylglycerol <=> CoA + 1,2-Diacyl-sn-glycerol (R03755, EC 2.3.1.22). Catalysed by 2-acylglycerol O-acyltransferase 2: NCAS0B01630 (NCAS_0B01630).
* 1-Acylglycerol <=> 1,2-Diacyl-sn-glycerol. 2,3-Dehydroacyl-CoA + 1-Acylglycerol <=> CoA + 1,2-Diacyl-sn-glycerol (R03756, EC 2.3.1.22). Catalysed by 2-acylglycerol O-acyltransferase 2: NCAS0B01630.
* Phosphatidylethanolamine <=> Phosphatidate. Phosphatidylethanolamine + H2O <=> Ethanolamine + Phosphatidate (R02051, EC 3.1.4.4). Catalysed by phospholipase D1/2: NCAS0B07800.
* CDP-diacylglycerol <=> Phosphatidylglycerophosphate. CDP-diacylglycerol + sn-Glycerol 3-phosphate <=> CMP + Phosphatidylglycerophosphate (R01801, EC 2.7.8.5). Catalysed by CDP-diacylglycerol---glycerol-3-phosphate 3-phosphatidyltransferase: NCAS0C04990 (NCAS_0C04990).
* Phosphatidylglycerophosphate <=> Phosphatidylglycerol. Phosphatidylglycerophosphate + H2O <=> Phosphatidylglycerol + Orthophosphate (R02029, EC 3.1.3.27). Catalysed by phosphatidylglycerophosphatase: NCAS0H01920 (NCAS_0H01920).
* CDP-diacylglycerol + Phosphatidylglycerol <=> Cardiolipin. Phosphatidylglycerol + CDP-diacylglycerol <=> Cardiolipin + CMP (R02030, EC 2.7.8.41). Catalysed by cardiolipin synthase (CMP-forming): NCAS0E03780 (NCAS_0E03780).
* D-Glucose 6-phosphate <=> D-Glucose. ATP + D-Glucose <=> ADP + D-Glucose 6-phosphate (R00299, EC 2.7.1.1). Catalysed by hexokinase: NCAS0A00340, NCAS0B08930, NCAS0E00180, NCAS0F04080.
* D-Glucose 6-phosphate <=> D-Fructose 6-phosphate (R00771, EC 5.3.1.9). Catalysed by glucose-6-phosphate isomerase: NCAS0B02180.
* D-Glucose 6-phosphate <=> 1D-myo-Inositol 3-phosphate (R07324, EC 5.5.1.4). Catalysed by myo-inositol-1-phosphate synthase: NCAS0I02750 (NCAS_0I02750).
* D-Ornithine <=> 5-Amino-2-oxopentanoic acid. D-Ornithine + H2O + Oxygen <=> 5-Amino-2-oxopentanoic acid + Ammonia + Hydrogen peroxide (R02457, EC 1.4.3.3). Catalysed by D-amino-acid oxidase: NCAS0J00530.
* Glutathione <=> Cys-Gly. Glutathione + H2O <=> Cys-Gly + L-Glutamate (R00494, EC 3.4.19.13). Catalysed by gamma-glutamyltranspeptidase / glutathione hydrolase: NCAS0D03100 (NCAS_0D03100).
* Cys-Gly <=> Glycine + L-Cysteine. Cys-Gly + H2O <=> L-Cysteine + Glycine (R00899, EC 3.4.13.-). Catalysed by Cys-Gly metallodipeptidase DUG1: NCAS0F03920 (NCAS_0F03920).
* Glutathione <=> (5-L-Glutamyl)-L-amino acid. Glutathione + L-Amino acid <=> Cys-Gly + (5-L-Glutamyl)-L-amino acid (R01262, EC 2.3.2.2). Catalysed by gamma-glutamyltranspeptidase / glutathione hydrolase: NCAS0D03100.
* Glutathione <=> R-S-Glutathione. RX + Glutathione <=> Halide + R-S-Glutathione (R03522, EC 2.5.1.18). Catalysed by glutathione S-transferase: NCAS0C03000 (NCAS_0C03000), NCAS0G01350 (NCAS_0G01350).
* R-S-Glutathione <=> R-S-Cysteinylglycine. R-S-Glutathione + H2O <=> R-S-Cysteinylglycine + L-Glutamate (R03916, EC 2.3.2.2). Catalysed by gamma-glutamyltranspeptidase / glutathione hydrolase: NCAS0D03100.
* R-S-Cysteinylglycine <=> S-Substituted L-cysteine. R-S-Cysteinylglycine + H2O <=> S-Substituted L-cysteine + Glycine (R04951, EC 3.4.13.-). Catalysed by Cys-Gly metallodipeptidase DUG1: NCAS0F03920.
* Glutathione disulfide <=> Glutathione. 2 Glutathione + NADP+ <=> Glutathione disulfide + NADPH + H+ (R00115, EC 1.8.1.7). Catalysed by glutathione reductase (NADPH): NCAS0C01960 (NCAS_0C01960).
* Glutathione <=> 5-Oxoproline + Cys-Gly. Glutathione <=> Cys-Gly + 5-Oxoproline (R11861, EC 4.3.2.7). Catalysed by glutathione-specific gamma-glutamylcyclotransferase: NCAS0A03710 (NCAS_0A03710).
* Glutathione disulfide <=> Glutathione. 2 Glutathione + ROOH <=> Glutathione disulfide + H2O + ROH (R12578, EC 1.11.1.27). Catalysed by glutaredoxin/glutathione-dependent peroxiredoxin: NCAS0E02630 (NCAS_0E02630).
* Dolichyl diphosphate <=> Dolichyl phosphate. Dolichyl diphosphate + H2O <=> Dolichyl phosphate + Orthophosphate (R01004, EC 3.6.1.43). Catalysed by dolichyldiphosphatase: NCAS0A02090 (NCAS_0A02090).
* P1,P3-Bis(5'-adenosyl) triphosphate <=> ADP. P1,P3-Bis(5'-adenosyl) triphosphate + H2O <=> ADP + AMP (R00187, EC 3.6.1.29). Catalysed by bis(5'-adenosyl)-triphosphatase: NCAS0F02720 (NCAS_0F02720).
* L-Asparagine <=> L-Aspartate. L-Asparagine + H2O <=> L-Aspartate + Ammonia (R00485, EC 3.5.1.1). Catalysed by L-asparaginase: NCAS0F02890 (NCAS_0F02890).
* L-Asparagine <=> L-Aspartate. ATP + L-Aspartate + L-Glutamine + H2O <=> AMP + Diphosphate + L-Asparagine + L-Glutamate (R00578, EC 6.3.5.4). Catalysed by asparagine synthase (glutamine-hydrolysing): NCAS0F03510 (NCAS_0F03510).
* ITP <=> IDP. ITP + H2O <=> IDP + Orthophosphate (R00719, EC 3.6.1.5). Catalysed by Golgi apyrase: NCAS0I00760.
* IDP <=> IMP. IDP + H2O <=> IMP + Orthophosphate (R00961, EC 3.6.1.5). Catalysed by Golgi apyrase: NCAS0I00760.
* ITP <=> IMP. ITP + H2O <=> IMP + Diphosphate (R00720, EC 3.6.1.66). Catalysed by XTP/dITP diphosphohydrolase: NCAS0G03460.
* ITP <=> IDP. ATP + IDP <=> ADP + ITP (R00722, EC 2.7.4.6). Catalysed by nucleoside-diphosphate kinase: NCAS0H03130.
* Ethanol <=> Acetaldehyde. Ethanol + NADP+ <=> Acetaldehyde + NADPH + H+ (R00746, EC 1.1.1.2). Catalysed by alcohol dehydrogenase (NADP+): NCAS0C03020, NCAS0D01220.
* Ethanol <=> Acetaldehyde. Ethanol + NAD+ <=> Acetaldehyde + NADH + H+ (R00754, EC 1.1.1.1). Catalysed by S-(hydroxymethyl)glutathione dehydrogenase / alcohol dehydrogenase: NCAS0A14160; alcohol dehydrogenase, propanol-preferring: NCAS0A07780, NCAS0I01720, NCAS0I02350.
* 2-(alpha-Hydroxyethyl)thiamine diphosphate <=> Acetaldehyde. Acetaldehyde + Thiamin diphosphate <=> 2-(alpha-Hydroxyethyl)thiamine diphosphate (R00755, EC 4.1.1.1). Catalysed by pyruvate decarboxylase: NCAS0A04000 (NCAS_0A04000), NCAS0A14240 (NCAS_0A14240), NCAS0A14630 (NCAS_0A14630), NCAS0D01660 (NCAS_0D01660).
* Dolichyl phosphate D-mannose <=> GDP-mannose + Dolichyl phosphate. GDP-mannose + Dolichyl phosphate <=> GDP + Dolichyl phosphate D-mannose (R01009, EC 2.4.1.83). Catalysed by dolichol-phosphate mannosyltransferase: NCAS0A15230 (NCAS_0A15230).
* D-Ribose <=> D-Ribose 5-phosphate. ATP + D-Ribose <=> ADP + D-Ribose 5-phosphate (R01051, EC 2.7.1.15). Catalysed by ribokinase: NCAS0B08520 (NCAS_0B08520).
* ADP-ribose <=> D-Ribose 5-phosphate. ADP-ribose + H2O <=> AMP + D-Ribose 5-phosphate (R01054, EC 3.6.1.13, 3.6.1.-). Catalysed by ADP-ribose diphosphatase: NCAS0I01070 (NCAS_0I01070).
* Nicotinamide-beta-riboside <=> Nicotinamide. Nicotinamide-beta-riboside + H2O <=> Nicotinamide + D-Ribose (R01273, EC 3.2.2.3). Catalysed by uridine nucleosidase: NCAS0A12010.
* 2-Oxosuccinamate <=> Oxaloacetate. 2-Oxosuccinamate + H2O <=> Oxaloacetate + Ammonia (R00348, EC 3.5.1.3). Catalysed by omega-amidase: NCAS0G03320.
* Acyl-[acyl-carrier protein] <=> trans-2,3-Dehydroacyl-[acyl-carrier protein]. Acyl-[acyl-carrier protein] + NADP+ <=> trans-2,3-Dehydroacyl-[acyl-carrier protein] + NADPH + H+ (R01404, EC 1.3.1.-). Catalysed by fatty acid synthase subunit beta, fungi type: NCAS0J01680; mitochondrial enoyl-[acyl-carrier protein] reductase / trans-2-enoyl-CoA reductase: NCAS0A10280.
* 5-Methylcytosine <=> Thymine. 5-Methylcytosine + H2O <=> Thymine + Ammonia (R01411, EC 3.5.4.1). Catalysed by cytosine/creatinine deaminase: NCAS0A11090.
* D-Arabinono-1,4-lactone <=> D-Arabinose. D-Arabinose + NAD+ <=> D-Arabinono-1,4-lactone + NADH + H+ (R01574, EC 1.1.1.116, 1.1.1.117). Catalysed by D-arabinose 1-dehydrogenase: NCAS0A12950 (NCAS_0A12950); D-arabinose 1-dehydrogenase: NCAS0I02420 (NCAS_0I02420).
* D-Arabinono-1,4-lactone <=> D-Arabinose. D-Arabinose + NADP+ <=> D-Arabinono-1,4-lactone + NADPH + H+ (R01575, EC 1.1.1.117). Catalysed by D-arabinose 1-dehydrogenase: NCAS0I02420.
* D-Arabinono-1,4-lactone <=> Dehydro-D-arabinono-1,4-lactone. D-Arabinono-1,4-lactone + Oxygen <=> Dehydro-D-arabinono-1,4-lactone + Hydrogen peroxide (R02715, EC 1.1.3.37). Catalysed by D-arabinono-1,4-lactone oxidase: NCAS0C00130 (NCAS_0C00130).
* D-Xylose <=> Xylitol. Xylitol + NADP+ <=> D-Xylose + NADPH + H+ (R01431, EC 1.1.1.307, 1.1.1.431). Catalysed by D-xylose reductase: NCAS0A06660 (NCAS_0A06660).
* D-Xylose <=> Xylitol. Xylitol + NAD+ <=> D-Xylose + NADH + H+ (R09477, EC 1.1.1.307, 1.1.1.430). Catalysed by D-xylose reductase: NCAS0A06660.
* Deoxycytidine <=> dCMP. dCMP + H2O <=> Deoxycytidine + Orthophosphate (R01664, EC 3.1.3.89). Catalysed by 5'-deoxynucleotidase: NCAS0D03470, NCAS0H01220.
* Pyridoxal <=> Pyridoxine. Pyridoxine + NADP+ <=> Pyridoxal + NADPH + H+ (R01708, EC 1.1.1.65). Catalysed by pyridoxine 4-dehydrogenase: NCAS0A11670 (NCAS_0A11670), NCAS0G03040 (NCAS_0G03040).
* Pyridoxal <=> Pyridoxamine. Pyridoxamine + H2O + Oxygen <=> Pyridoxal + Ammonia + Hydrogen peroxide (R01710, EC 1.4.3.5). Catalysed by pyridoxamine 5'-phosphate oxidase: NCAS0A01910, NCAS0I01810.
* Pyridoxal <=> Pyridoxine. Pyridoxine + Oxygen <=> Pyridoxal + Hydrogen peroxide (R01711, EC 1.4.3.5). Catalysed by pyridoxamine 5'-phosphate oxidase: NCAS0A01910, NCAS0I01810.
* (R)-S-Lactoylglutathione <=> (R)-Lactate. (R)-S-Lactoylglutathione + H2O <=> Glutathione + (R)-Lactate (R01736, EC 3.1.2.6). Catalysed by hydroxyacylglutathione hydrolase: NCAS0G00670 (NCAS_0G00670).
* O-Acetyl-L-homoserine <=> L-Homoserine. Acetyl-CoA + L-Homoserine <=> CoA + O-Acetyl-L-homoserine (R01776, EC 2.3.1.31). Catalysed by homoserine O-acetyltransferase/O-succinyltransferase: NCAS0A00540.
* D-Glucosamine <=> D-Glucosamine 6-phosphate. ATP + D-Glucosamine <=> ADP + D-Glucosamine 6-phosphate (R01961, EC 2.7.1.1). Catalysed by hexokinase: NCAS0A00340, NCAS0B08930, NCAS0E00180, NCAS0F04080.
* O-Acetyl-L-homoserine <=> L-Homocysteine. O-Acetyl-L-homoserine + Thiosulfate + Thioredoxin + H+ <=> L-Homocysteine + Sulfite + Thioredoxin disulfide + Acetate (R02026). Catalysed by cystathionine gamma-synthase: NCAS0A06270.
